Glycerophospholipid metabolism in Croceibacter atlanticus HTCC2559
Subsystem of KBase model GCF_000196315.1, a genome-scale metabolic model of Croceibacter atlanticus HTCC2559. It holds 43 reactions and 8 genes.
The model file names no subsystems; reactions are grouped by the subsystem or pathway that their identifiers have in BiGG, VMH, KEGG or MetaCyc, so a group may be only a fragment of its pathway.

- H+ + Myristoyl-ACP + 1-tetradecanoyl-sn-glycerol 3-phosphate => ACP + 1,2-ditetradecanoyl-sn-glycerol 3-phosphate in the cytosol. 1-tetradecanoyl-sn-glycerol 3-phosphate O-acyltransferase (n-C14:0) (EC 2.3.1.51), encoded by CA2559_RS03510 and CA2559_RS03725.
- CTP + 1,2-ditetradecanoyl-sn-glycerol 3-phosphate <=> PPi + H+ + CDP-1,2-ditetradecanoylglycerol in the cytosol. CDP-diacylglycerol synthetase (n-C14:0) (EC 2.7.7.41), encoded by CA2559_RS07835.
- L-Serine + CDP-1,2-ditetradecanoylglycerol => CMP + 2 H+ + phosphatidylserine ditetradecanoyl in the cytosol. Phosphatidylserine syntase (n-C14:0) (EC 2.7.8.8), encoded by CA2559_RS12205.
- 2 H+ + phosphatidylserine ditetradecanoyl <=> CO2 + phosphatidylethanolamine ditetradecanoyl in the cytosol. Phosphatidylserine decarboxylase (n-C14:0) (EC 4.1.1.65), encoded by CA2559_RS07830.
- ATP + 1,2-Diacyl-sn-glycerol ditetradecanoyl <=> ADP + 1,2-ditetradecanoyl-sn-glycerol 3-phosphate in the cytosol. diacylglycerol kinase (n-C14:0) (EC 2.7.1.107), encoded by CA2559_RS06260.
- ATP + 1,2-Diacyl-sn-glycerol ditetradec-7-enoyl <=> ADP + 1,2-ditetradec-7-enoyl-sn-glycerol 3-phosphate in the cytosol. diacylglycerol kinase (n-C14:1) (EC 2.7.1.107), encoded by CA2559_RS06260.
- CTP + 1,2-ditetradec-7-enoyl-sn-glycerol 3-phosphate <=> PPi + H+ + CDP-1,2-ditetradec-7-enoylglycerol in the cytosol. CDP-diacylglycerol synthetase (n-C14:1) (EC 2.7.7.41), encoded by CA2559_RS07835.
- L-Serine + CDP-1,2-ditetradec-7-enoylglycerol => CMP + 2 H+ + phosphatidylserine ditetradec-7-enoyl in the cytosol. Phosphatidylserine syntase (n-C14:1) (EC 2.7.8.8), encoded by CA2559_RS12205.
- 2 H+ + phosphatidylserine ditetradec-7-enoyl <=> CO2 + phosphatidylethanolamine ditetradec-7-enoyl in the cytosol. Phosphatidylserine decarboxylase (n-C14:1) (EC 4.1.1.65), encoded by CA2559_RS07830.
- H2O + Glycerophosphoglycerol => H+ + Glycerol-3-phosphate + Glycerol in the cytosol. Glycerophosphodiester phosphodiesterase (Glycerophosphoglycerol) (EC 3.1.4.46), encoded by CA2559_RS04990.
- NADP + Glycerol-3-phosphate <=> NADPH + H+ + Glycerone-phosphate in the cytosol. sn-Glycerol-3-phosphate:NADP+ 2-oxidoreductase (EC 1.1.1.94), encoded by CA2559_RS02240.
- NAD + Glycerol-3-phosphate <=> NADH + H+ + Glycerone-phosphate in the cytosol. sn-Glycerol-3-phosphate:NAD+ 2-oxidoreductase (EC 1.1.1.8, 1.1.1.94), encoded by CA2559_RS02240.
- H+ + Glycerol-3-phosphate + Octadecanoyl-ACP => ACP + 1-octadecanoyl-sn-glycerol 3-phosphate in the cytosol. glycerol-3-phosphate acyltransferase (C18:0) (EC 2.3.1.15), no gene assigned.
- 2 H+ + Octadecanoyl-ACP + 1-octadecanoyl-sn-glycerol 3-phosphate => ACP + 1,2-dioctadecanoyl-sn-glycerol 3-phosphate in the cytosol. 1-octadecanoyl-sn-glycerol 3-phosphate O-acyltransferase (n-C18:0) (EC 2.3.1.51), encoded by CA2559_RS03510 and CA2559_RS03725.
- CTP + 1,2-dioctadecanoyl-sn-glycerol 3-phosphate <=> PPi + H+ + CDP-1,2-dioctadecanoylglycerol in the cytosol. CDP-diacylglycerol synthetase (n-C18:0) (EC 2.7.7.41), encoded by CA2559_RS07835.
- L-Serine + CDP-1,2-dioctadecanoylglycerol => CMP + 2 H+ + phosphatidylserine dioctadecanoyl in the cytosol. Phosphatidylserine syntase (n-C18:0) (EC 2.7.8.8), encoded by CA2559_RS12205.
- 2 H+ + phosphatidylserine dioctadecanoyl <=> CO2 + phosphatidylethanolamine dioctadecanoyl in the cytosol. Phosphatidylserine decarboxylase (n-C18:0) (EC 4.1.1.65), encoded by CA2559_RS07830.
- Glycerol-3-phosphate + CDP-1,2-dioctadecanoylglycerol => CMP + Phosphatidylglycerophosphate dioctadecanoyl in the cytosol. Phosphatidylglycerol synthase (n-C18:0) (EC 2.7.8.5), no gene assigned.
- H2O + Phosphatidylglycerophosphate dioctadecanoyl => Phosphate + H+ + Phosphatidylglycerol dioctadecanoyl in the cytosol. phosphatidylglycerol phosphate phosphatase (n-C18:0) (EC 3.1.3.27), no gene assigned.
- ATP + 1,2-Diacyl-sn-glycerol dioctadecanoyl <=> ADP + 1,2-dioctadecanoyl-sn-glycerol 3-phosphate in the cytosol. diacylglycerol kinase (n-C18:0) (EC 2.7.1.107), encoded by CA2559_RS06260.
- H+ + Dodecanoyl-ACP + 1-dodecanoyl-sn-glycerol 3-phosphate => ACP + 1,2-didodecanoyl-sn-glycerol 3-phosphate in the cytosol. 1-tetradecanoyl-sn-glycerol 3-phosphate O-acyltransferase (n-C12:0) (EC 2.3.1.51), encoded by CA2559_RS03510 and CA2559_RS03725.
- CTP + 1,2-didodecanoyl-sn-glycerol 3-phosphate <=> PPi + H+ + CDP-1,2-didodecanoylglycerol in the cytosol. CDP-diacylglycerol synthetase (n-C12:0) (EC 2.7.7.41), encoded by CA2559_RS07835.
- L-Serine + CDP-1,2-didodecanoylglycerol => CMP + 2 H+ + phosphatidylserine didodecanoyl in the cytosol. Phosphatidylserine syntase (n-C12:0) (EC 2.7.8.8), encoded by CA2559_RS12205.
- 2 H+ + phosphatidylserine didodecanoyl <=> CO2 + phosphatidylethanolamine didodecanoyl in the cytosol. Phosphatidylserine decarboxylase (n-C12:0) (EC 4.1.1.65), encoded by CA2559_RS07830.
- ATP + 1,2-Diacyl-sn-glycerol didodecanoyl <=> ADP + 1,2-didodecanoyl-sn-glycerol 3-phosphate in the cytosol. diacylglycerol kinase (n-C12:0) (EC 2.7.1.107), encoded by CA2559_RS06260.
- H2O + Glycerophosphocholine => H+ + Glycerol-3-phosphate + Choline in the cytosol. sn-Glycero-3-phosphocholine glycerophosphohydrolase (EC 3.1.4.2, 3.1.4.46), encoded by CA2559_RS04990.
- ATP + 1,2-Diacyl-sn-glycerol dioctadec-11-enoyl <=> ADP + 1,2-dioctadec-11-enoyl-sn-glycerol 3-phosphate in the cytosol. diacylglycerol kinase (n-C18:1) (EC 2.7.1.107), encoded by CA2559_RS06260.
- CTP + 1,2-dioctadec-11-enoyl-sn-glycerol 3-phosphate <=> PPi + H+ + CDP-1,2-dioctadec-11-enoylglycerol in the cytosol. CDP-diacylglycerol synthetase (n-C18:1) (EC 2.7.7.41), encoded by CA2559_RS07835.
- L-Serine + CDP-1,2-dioctadec-11-enoylglycerol => CMP + 2 H+ + phosphatidylserine dioctadec-11-enoyl in the cytosol. Phosphatidylserine syntase (n-C18:1) (EC 2.7.8.8), encoded by CA2559_RS12205.
- 2 H+ + phosphatidylserine dioctadec-11-enoyl <=> CO2 + phosphatidylethanolamine dioctadec-11-enoyl in the cytosol. Phosphatidylserine decarboxylase (n-C18:1) (EC 4.1.1.65), encoded by CA2559_RS07830.
- ATP + 1,2-Diacyl-sn-glycerol dihexadecanoyl <=> ADP + 1,2-dihexadecanoyl-sn-glycerol 3-phosphate in the cytosol. diacylglycerol kinase (n-C16:0) (EC 2.7.1.107), encoded by CA2559_RS06260.
- CTP + 1,2-dihexadecanoyl-sn-glycerol 3-phosphate <=> PPi + H+ + CDP-1,2-dihexadecanoylglycerol in the cytosol. CDP-diacylglycerol synthetase (n-C16:0) (EC 2.7.7.41), encoded by CA2559_RS07835.
- L-Serine + CDP-1,2-dihexadecanoylglycerol => CMP + 2 H+ + phosphatidylserine dihexadecanoyl in the cytosol. Phosphatidylserine syntase (n-C16:0) (EC 2.7.8.8), encoded by CA2559_RS12205.
- 2 H+ + phosphatidylserine dihexadecanoyl <=> CO2 + phosphatidylethanolamine dihexadecanoyl in the cytosol. Phosphatidylserine decarboxylase (n-C16:0) (EC 4.1.1.65), encoded by CA2559_RS07830.
- H+ + Palmitoyl-ACP + 1-hexadecanoyl-sn-glycerol 3-phosphate => ACP + 1,2-dihexadecanoyl-sn-glycerol 3-phosphate in the cytosol. 1-hexadecanoyl-sn-glycerol 3-phosphate O-acyltransferase (n-C16:0) (EC 2.3.1.51), encoded by CA2559_RS03510 and CA2559_RS03725.
- H+ + Tetradecenoyl-ACP + 1-tetradec-7-enoyl-sn-glycerol 3-phosphate => ACP + 1,2-ditetradec-7-enoyl-sn-glycerol 3-phosphate in the cytosol. 1-tetradec-7-enoyl-sn-glycerol 3-phosphate O-acyltransferase (n-C14:1) (EC 2.3.1.51), encoded by CA2559_RS03510 and CA2559_RS03725.
- H+ + Octadecenoyl-ACP + 1-octadec-11-enoyl-sn-glycerol 3-phosphate => ACP + 1,2-dioctadec-11-enoyl-sn-glycerol 3-phosphate in the cytosol. 1-octadec-7-enoyl-sn-glycerol 3-phosphate O-acyltransferase (n-C18:1) (EC 2.3.1.51), encoded by CA2559_RS03510 and CA2559_RS03725.
- H2O + Glycerophosphoethanolamine => H+ + Glycerol-3-phosphate + Aminoethanol in the cytosol. sn-Glycero-3-phosphoethanolamine glycerophosphohydrolase (EC 3.1.4.2, 3.1.4.46), encoded by CA2559_RS04990.
- H+ + Hexadecenoyl-ACP + 1-hexadec-9-enoyl-sn-glycerol 3-phosphate => ACP + 1,2-dihexadec-9-enoyl-sn-glycerol 3-phosphate in the cytosol. 1-hexadec-7-enoyl-sn-glycerol 3-phosphate O-acyltransferase (n-C16:1) (EC 2.3.1.51), encoded by CA2559_RS03510 and CA2559_RS03725.
- CTP + 1,2-dihexadec-9-enoyl-sn-glycerol 3-phosphate <=> PPi + H+ + CDP-1,2-dihexadec-9-enoylglycerol in the cytosol. CDP-diacylglycerol synthetase (n-C16:1) (EC 2.7.7.41), encoded by CA2559_RS07835.
- L-Serine + CDP-1,2-dihexadec-9-enoylglycerol => CMP + 2 H+ + phosphatidylserine dihexadec-9-enoyl in the cytosol. Phosphatidylserine syntase (n-C16:1) (EC 2.7.8.8), encoded by CA2559_RS12205.
- 2 H+ + phosphatidylserine dihexadec-9-enoyl <=> CO2 + phosphatidylethanolamine dihexadec-9enoyl in the cytosol. Phosphatidylserine decarboxylase (n-C16:1) (EC 4.1.1.65), encoded by CA2559_RS07830.
- ATP + 1,2-Diacyl-sn-glycerol dihexadec-9-enoyl <=> ADP + 1,2-dihexadec-9-enoyl-sn-glycerol 3-phosphate in the cytosol. diacylglycerol kinase (n-C16:1) (EC 2.7.1.107), encoded by CA2559_RS06260.